One subsystem of Path2Models BMID000000140330, a genome-scale metabolic model of Nostoc sp. (strain PCC 7120 / UTEX 2576): 24 reactions and 14 genes.
The model assigns no subsystems; reactions are grouped by the KEGG pathway of their KEGG reaction, so a group may be only a fragment of its pathway. Arrows are two-way because the pipeline did not curate directions.

- H2O + citraconate(2-) <-> D-erythro-3-methylmalate(2-) in the intracellular. R03898 (EC 4.2.1.35), encoded by all1416 or all1417.
- NADH(2-) + CO(2) + 2-oxobutanoate <-> D-erythro-3-methylmalate(2-) + NAD(+) in the intracellular. (2R,3S)-3-methylmalate:NAD+ oxidoreductase (EC 1.1.1.85, 1.1.1.n5), encoded by alr1313.
- H(+) + NADH(2-) + NH4(+) + 4-methyl-2-oxopentanoate <-> L-leucine zwitterion + H2O + NAD(+) in the intracellular. L-leucine:NAD+ oxidoreductase (deaminating) (EC 1.4.1.9), encoded by all0426.
- 4-methyl-2-oxopentanoate + L-glutamate <-> L-leucine zwitterion + 2-oxoglutarate in the intracellular. L-Leucine:2-oxoglutarate aminotransferase (EC 2.6.1.42, 2.6.1.6, 2.6.1.67), encoded by all0426.
- 3-methyl-2-oxobutanoate + L-glutamate <-> L-valine zwitterion + 2-oxoglutarate in the intracellular. L-Valine:2-oxoglutarate aminotransferase (EC 2.6.1.42, 2.6.1.6), encoded by all0426 or alr2811.
- 2-oxoglutarate + L-isoleucine zwitterion <-> (S)-3-methyl-2-oxovalerate + L-glutamate in the intracellular. L-Isoleucine:2-oxoglutarate aminotransferase (EC 2.6.1.42, 2.6.1.67), encoded by all0426.
- H2O + (S)-3-methyl-2-oxovalerate <-> (2R,3R)-2,3-dihydroxy-3-methylpentanoate in the intracellular. (R)-2,3-Dihydroxy-3-methylpentanoate hydro-lyase (EC 4.2.1.9), encoded by alr2771.
- H(+) + (R)-3-hydroxy-3-methyl-2-oxopentanoate + NADPH <-> (2R,3R)-2,3-dihydroxy-3-methylpentanoate + NADP(+) in the intracellular. (R)-2,3-Dihydroxy-3-methylpentanoate:NADP+ oxidoreductase (isomerizing) (EC 1.1.1.86), encoded by all2315.
- H(+) + 3-hydroxy-3-methyl-2-oxobutanoate + NADPH <-> NADP(+) + 2,3-dihydroxy-3-methylbutanoate in the intracellular. (R)-2,3-Dihydroxy-3-methylbutanoate:NADP+ oxidoreductase (isomerizing) (EC 1.1.1.86), encoded by all2315.
- 2,3-dihydroxy-3-methylbutanoate <-> H2O + 3-methyl-2-oxobutanoate in the intracellular. 2,3-Dihydroxy-3-methylbutanoate hydro-lyase (EC 4.2.1.9), encoded by alr2771.
- H2O + acetyl-CoA(4-) + 3-methyl-2-oxobutanoate <-> H(+) + CoA + (2S)-2-isopropylmalate(2-) in the intracellular. acetyl-CoA:3-methyl-2-oxobutanoate C-acetyltransferase (thioester-hydrolysing, carboxymethyl-forming) (EC 2.3.3.13, 4.1.3.12), encoded by alr3522 or alr4840.
- (2S)-2-isopropylmalate(2-) <-> 2-isopropylmaleate(2-) + H2O in the intracellular. 2-Isopropylmalate hydro-lyase (EC 4.2.1.33), encoded by all1416 or all1417.
- (2R,3S)-3-isopropylmalate(2-) <-> 2-isopropylmaleate(2-) + H2O in the intracellular. 3-Isopropylmalate hydro-lyase (EC 4.2.1.33), encoded by all1416 or all1417.
- 3-methyl-2-oxobutanoate + L-alanine zwitterion <-> L-valine zwitterion + pyruvate in the intracellular. L-Valine:pyruvate aminotransferase (EC 2.6.1.66), encoded by alr2811 or all0426.
- H(+) + 2-oxobutanoate + pyruvate <-> (S)-2-hydroxy-2-ethyl-3-oxobutanoate + CO(2) in the intracellular. pyruvate:2-oxobutanoate acetaldehydetransferase (decarboxylating) (EC 2.2.1.6, 4.1.3.18), encoded by all3555 or all4613 or alr4627.
- (S)-2-hydroxy-2-ethyl-3-oxobutanoate <-> (R)-3-hydroxy-3-methyl-2-oxopentanoate in the intracellular. (S)-2-Aceto-2-hydroxybutanoate:NADP+ oxidoreductase (isomerizing) (EC 1.1.1.86, 5.4.99.3), encoded by all2315.
- H(+) + 2 pyruvate <-> CO(2) + 2-acetyllactate in the intracellular. pyruvate:pyruvate acetaldehydetransferase (decarboxylating) (EC 2.2.1.6, 4.1.3.18), encoded by all3555 or all4613 or alr4627.
- 3-hydroxy-3-methyl-2-oxobutanoate <-> 2-acetyllactate in the intracellular. 2-Acetolactate methylmutase (EC 1.1.1.86, 5.4.99.3), encoded by all2315.
- H(+) + (2S)-2-isopropyl-3-oxosuccinate(2-) <-> CO(2) + 4-methyl-2-oxopentanoate in the intracellular. R01652 (EC 1.1.1.85), encoded by alr1313.
- H(+) + NADH(2-) + NH4(+) + 3-methyl-2-oxobutanoate <-> L-valine zwitterion + H2O + NAD(+) in the intracellular. L-Valine:NAD+ oxidoreductase(deaminating) (EC 1.4.1.23, 1.4.1.9), encoded by all0426 or alr2811.
- H(+) + NADH(2-) + (2S)-2-isopropyl-3-oxosuccinate(2-) <-> NAD(+) + (2R,3S)-3-isopropylmalate(2-) in the intracellular. 3-Isopropylmalate:NAD+ oxidoreductase (EC 1.1.1.85), encoded by alr1313.
- H2O + L-isoleucine zwitterion + NAD(+) <-> H(+) + NADH(2-) + NH4(+) + (S)-3-methyl-2-oxovalerate in the intracellular. L-Isoleucine:NAD+ oxidoreductase(deaminating) (EC 1.4.1.9), encoded by all0426.
- NH4(+) + 2-oxobutanoate <-> L-threonine zwitterion in the intracellular. L-threonine ammonia-lyase (2-oxobutanoate-forming) (EC 4.3.1.19), encoded by all0262 or alr4232.
- H2O + citraconate(2-) <-> D-citramalate(2-) in the intracellular. (R)-2-Methylmalate hydro-lyase (EC 4.2.1.35), encoded by all1416 or all1417.

Genes: all0262, alr4232, all0426, all1416, all1417, alr1313, all2315, alr3522, alr4840, alr2811, alr2771, all3555, all4613, alr4627

Subsystem: Valine, leucine and isoleucine biosynthesis